SRR9205606.asm1 (Gibbons-Lab/2021_microbiome_course_data): Valine, leucine, and isoleucine metabolism
Organism: an organism or community that the file does not name
21 reactions and 22 genes.
The model file names no subsystems; reactions are grouped by the subsystem or pathway that their identifiers have in BiGG, VMH, KEGG or MetaCyc, so a group may be only a fragment of its pathway.

1. L 3 aminoisobutyrate transaminase (3AIBT2)
   L-Alanine + (S)-Methylmalonate semialdehyde <-> L-3-Amino-isobutanoate + Pyruvate  (cytosol)
   Genes: k141_11_14

2. 2-aceto-2-hydroxybutanoate synthase (ACHBS), EC 2.2.1.6
   2-Oxobutanoate + H+ + Pyruvate -> (S)-2-Aceto-2-hydroxybutanoate + CO2  (cytosol)
   Genes: k141_49_5 or k141_4_104 or k141_53_23 or (k141_49_5 and k141_99_167) or (k141_4_104 and k141_99_167)

3. Ketol-acid reductoisomerase (2-Acetolactate) (KARA2), EC 1.1.1.86
   (S)-2-Aceto-2-hydroxybutanoate + H+ + NADPH <-> (R)-2,3-Dihydroxy-3-methylpentanoate + NADP+  (cytosol)
   Genes: k141_4_107

4. Dihydroxy-acid dehydratase (2,3-dihydroxy-3-methylpentanoate) (DHAD2), EC 4.2.1.9
   (R)-2,3-Dihydroxy-3-methylpentanoate -> (S)-3-Methyl-2-oxopentanoate + H2O  (cytosol)
   Genes: k141_4_103

5. Isoleucine transaminase (ILETA), EC 2.6.1.42
   2-Oxoglutarate + L-Isoleucine <-> (S)-3-Methyl-2-oxopentanoate + L-Glutamate  (cytosol)
   Genes: k141_25_16

6. Leucine transaminase (LEUTA), EC 2.6.1.42, 2.6.1.6, 2.6.1.67
   2-Oxoglutarate + L-Leucine <-> 4-Methyl-2-oxopentanoate + L-Glutamate  (cytosol)
   Genes: k141_25_16

7. Leucine transaminase (irreversible) (LEUTAi), EC 2.6.1.42, 2.6.1.6, 2.6.1.67
   4-Methyl-2-oxopentanoate + L-Glutamate -> 2-Oxoglutarate + L-Leucine  (cytosol)
   Genes: k141_39_41

8. Valine transaminase (VALTA), EC 2.6.1.42, 2.6.1.6
   2-Oxoglutarate + L-Valine <-> 3-Methyl-2-oxobutanoate + L-Glutamate  (cytosol)
   Genes: k141_108_62 or k141_25_16

9. 2-isopropylmalate synthase (IPPS), EC 2.3.3.13
   3-Methyl-2-oxobutanoate + Acetyl-CoA + H2O -> 3-Carboxy-3-hydroxy-4-methylpentanoate + CoA + H+  (cytosol)
   Genes: k141_100_2 or k141_100_5

10. 2-isopropylmalate hydratase (IPPMIb), EC 4.2.1.33
   2-Isopropylmaleate + H2O <-> 3-Carboxy-3-hydroxy-4-methylpentanoate  (cytosol)
   Genes: k141_100_3 or k141_100_4 or (k141_100_3 and k141_100_4)

11. Valine-pyruvate aminotransferase (VPAMTr), EC 2.6.1.66
   3-Methyl-2-oxobutanoate + L-Alanine <-> Pyruvate + L-Valine  (cytosol)
   Genes: k141_57_241 or k141_96_120

12. Acetolactate synthase (ACLS), EC 2.2.1.6
   H+ + 2 Pyruvate -> (S)-2-Acetolactate + CO2  (cytosol)
   Genes: k141_49_5 or k141_4_104 or k141_53_23 or (k141_49_5 and k141_99_167) or (k141_4_104 and k141_99_167)

13. Ketol-acid reductoisomerase (2,3-dihydroxy-3-methylbutanoate) (KARA1), EC 1.1.1.383, 1.1.1.86
   (R)-2,3-Dihydroxy-3-methylbutanoate + NADP+ <-> (S)-2-Acetolactate + H+ + NADPH  (cytosol)
   Genes: k141_4_107

14. Dihydroxy-acid dehydratase (2,3-dihydroxy-3-methylbutanoate) (DHAD1), EC 4.2.1.9
   (R)-2,3-Dihydroxy-3-methylbutanoate -> 3-Methyl-2-oxobutanoate + H2O  (cytosol)
   Genes: k141_4_103

15. IBHH
   2 methylbutyraldehyde + NADH <-> H+ + Isobutanol + NAD+  (cytosol)
   Genes: k141_96_59

16. 3-isopropylmalate dehydrogenase (IPMD), EC 1.1.1.85
   3-Carboxy-2-hydroxy-4-methylpentanoate + NAD+ -> 3-Carboxy-4-methyl-2-oxopentanoate + H+ + NADH  (cytosol)
   Genes: k141_100_6 or k141_4_111

17. 2-Oxo-4-methyl-3-carboxypentanoate decarboxylation (OMCDC), EC 1.1.1.85
   3-Carboxy-4-methyl-2-oxopentanoate + H+ -> 4-Methyl-2-oxopentanoate + CO2  (cytosol)
   Genes: k141_100_6 or k141_4_111 (can also be spontaneous)

18. 3-isopropylmalate dehydratase (IPPMIa), EC 4.2.1.33
   3-Carboxy-2-hydroxy-4-methylpentanoate <-> 2-Isopropylmaleate + H2O  (cytosol)
   Genes: k141_100_3 or k141_100_4 or (k141_100_3 and k141_100_4)

19. Isovaleryl CoA synthetase (IVCS)
   3-Methylbutanoic acid + ATP + CoA -> AMP + Isovaleryl-CoA + Diphosphate  (cytosol)
   Genes: k141_5_53

20. L-threonine deaminase (THRD_L), EC 4.3.1.19
   L-Threonine -> 2-Oxobutanoate + Ammonium  (cytosol)
   Genes: k141_4_104 or k141_53_9 or k141_99_102

21. Isoleucine biosynthesi step i (ilvg)
   2-Oxobutanoate + Hydroxy ethyl Thiamin diphosphate -> (S)-2-Aceto-2-hydroxybutanoate + Thiamine diphosphate  (cytosol)
   Genes: k141_4_104

Genes: k141_11_14, k141_49_5, k141_4_104, k141_53_23, k141_99_167, k141_4_103, k141_96_59, k141_25_16, k141_100_6, k141_4_111, k141_100_3, k141_100_4, k141_100_2, k141_100_5, k141_5_53, k141_4_107, k141_39_41, k141_53_9, k141_99_102, k141_108_62, k141_57_241, k141_96_120